One subsystem of EColiCore2 (ECC2) (marco-corrao/iCH360_paper), a genome-scale metabolic model of an organism or community that the file does not name: 16 reactions.
The model file names no subsystems; reactions are grouped by the subsystem or pathway that their identifiers have in BiGG, VMH, KEGG or MetaCyc, so a group may be only a fragment of its pathway.

1. Calcium / sodium antiporter (1:1)
   Calcium [cytosol] + Sodium [periplasm] <=> Sodium [cytosol] + Calcium [periplasm]

2. Chloride transport out via proton antiport (2:1)
   H+ [cytosol] + 2 Chloride [periplasm] => 2 Chloride [cytosol] + H+ [periplasm]

3. Cobalt transport in via permease (no H+)
   Co2+ [periplasm] => Co2+ [cytosol]

4. Copper transport in via permease (no H+)
   Cu2+ [periplasm] => Cu2+ [cytosol]

5. Iron (+2) transport in via permease (no H+)
   Fe2+ [periplasm] => Fe2+ [cytosol]

6. Iron (III) transport via ABC system (periplasm to cytoplasm), EC 3.6.3.30
   ATP [cytosol] + H2O [cytosol] + Fe3+ [periplasm] => ADP [cytosol] + Fe3+ [cytosol] + H+ [cytosol] + Phosphate [cytosol]

7. Potassium transport in via proton symport
   H+ [periplasm] + potassium [periplasm] => H+ [cytosol] + potassium [cytosol]

8. Magnesium (Mg+2) transport in/out via proton antiport
   2 H+ [cytosol] + magnesium [periplasm] <=> magnesium [cytosol] + 2 H+ [periplasm]

9. Manganese transport in via permease (no H+)
   Mn2+ [periplasm] => Mn2+ [cytosol]

10. Molybdate transport via ABC system, EC 3.6.3.29
   ATP [cytosol] + H2O [cytosol] + Molybdate [periplasm] => ADP [cytosol] + H+ [cytosol] + Molybdate [cytosol] + Phosphate [cytosol]

11. Ammonia reversible transport
   Ammonium [periplasm] <=> Ammonium [cytosol]

12. Nickel (+2) transport in via permease (no H+)
   nickel [periplasm] => nickel [cytosol]

13. O2 transport via diffusion
   O2 [periplasm] <=> O2 [cytosol]

14. Phosphate reversible transport via symport
   H+ [periplasm] + Phosphate [periplasm] <=> H+ [cytosol] + Phosphate [cytosol]

15. Sulfate transport in via proton symport (periplasm to cytoplasm)
   H+ [periplasm] + Sulfate [periplasm] => H+ [cytosol] + Sulfate [cytosol]

16. Zinc transport in via permease (no H+)
   Zinc [periplasm] => Zinc [cytosol]

Subsystem: Inorganic Ion Transport and Metabolism